Lactobacillus oris strain J-1 (Tjmoutinho/Lactobacillus): Reactions with no subsystem (part 1 of 3)
Organism: Limosilactobacillus oris
331 reactions and 314 genes.

1. N-Acyl-L-aspartate amidohydrolase, EC 3.5.1.15
   H2O + N-Acyl-L-aspartate <-> L-Aspartate + Carboxylic acid  (cytosol)
   Genes: 1632_._6_._peg_._2449 or 1632_._6_._peg_._815

2. aminopeptidase, EC 3.4.13.18
   H2O + gly-asp-L <-> Glycine + L-Aspartate  (cytosol)
   Genes: 1632_._6_._peg_._2403 or 1632_._6_._peg_._2585

3. Gly-Phe aminopeptidase, EC 3.4.11.2
   H2O + Gly-Phe <-> Glycine + L-Phenylalanine  (cytosol)
   Genes: 1632_._6_._peg_._2403 or 1632_._6_._peg_._2585

4. aminopeptidase, EC 3.4.13.18
   H2O + L-alanylglycine <-> Glycine + L-Alanine  (cytosol)
   Genes: 1632_._6_._peg_._2403 or 1632_._6_._peg_._2585

5. Gly-Try aminopeptidase, EC 3.4.11.2
   H2O + Gly-Tyr <-> Glycine + L-Tyrosine  (cytosol)
   Genes: 1632_._6_._peg_._2403 or 1632_._6_._peg_._2585

6. aminopeptidase, EC 3.4.13.18
   H2O + Gly-Gln <-> Glycine + L-Glutamine  (cytosol)
   Genes: 1632_._6_._peg_._2403 or 1632_._6_._peg_._2585

7. Gly-Cys aminopeptidase, EC 3.4.11.2
   H2O + Gly-Cys <-> Glycine + L-Cysteine  (cytosol)
   Genes: 1632_._6_._peg_._2403 or 1632_._6_._peg_._2585

8. methionyl aminopeptidase
   H2O + gly-glu-L <-> L-Glutamate + Glycine  (cytosol)
   Genes: 1632_._6_._peg_._2403 or 1632_._6_._peg_._2585

9. 10-Formyltetrahydrofolate:L-glutamate ligase (ADP-forming), EC 6.3.2.12, 6.3.2.17
   ATP + L-Glutamate + 10-Formyltetrahydrofolate -> ADP + Phosphate + H+ + 10-Formyl-THF-L-glutamate  (cytosol)
   Genes: (1632_._6_._peg_._1409 or 1632_._6_._peg_._2503) and (1632_._6_._peg_._1409 or 1632_._6_._peg_._2503)

10. methionyl aminopeptidase
   H2O + ala-L-glu-L <-> L-Glutamate + L-Alanine  (cytosol)
   Genes: 1632_._6_._peg_._2403 or 1632_._6_._peg_._2585

11. 4-Hydroxy-L-glutamate:2-oxoglutarate aminotransferase, EC 2.6.1.23
   2-Oxoglutarate + 4-Hydroxy-L-glutamate <-> L-Glutamate + 4-Hydroxy-2-oxoglutarate  (cytosol)
   Genes: 1632_._6_._peg_._1592 or 1632_._6_._peg_._1865 or 1632_._6_._peg_._2757 or 1632_._6_._peg_._2794 or 1632_._6_._peg_._3203

12. ATP:L-glutamate 1-phosphotransferase, EC 2.7.2.13
   ATP + L-Glutamate + H+ <-> ADP + L-Glutamyl 1-phosphate  (cytosol)
   Genes: 1632_._6_._peg_._1514 or 1632_._6_._peg_._3249

13. GramPositiveBiomass auto biomass
   41.2914 ATP + 0.00793966 NAD + 0.00793966 NADP + 0.00793966 CoA + 0.00793966 FAD + 0.00793966 Pyridoxal phosphate + 0.00793966 S-Adenosyl-L-methionine + 0.261005 L-Glutamate + 0.00793966 Heme + 0.00793966 Mn2+ + 0.409331 Glycine + 0.00793966 Zn2+ + 0.267561 L-Alanine + 0.0424026 GTP + 0.323695 L-Lysine + 0.148326 L-Aspartate + 0.00793966 GSH + 0.00793966 Sulfate + 0.193398 L-Arginine + 0.0261242 CTP + 0.261005 L-Glutamine + 0.216753 L-Serine + 0.00793966 TPP + 0.00793966 Cu2+ + 0.113498 L-Methionine + 0.0282247 UTP + 0.00793966 Ca2+ + 0.0544956 L-Tryptophan + 0.176189 L-Phenylalanine + 41.257 H+ + 0.11104 L-Tyrosine + 0.056954 L-Cysteine + 0.00793966 Tetrahydrofolate + 0.00793966 Cl- + 0.34746 L-Leucine + 0.0130791 dATP + 0.00793966 Putrescine + 0.0819482 L-Histidine + 0.161028 L-Proline + 0.148326 L-Asparagine + 0.00793966 Co2+ + 0.307716 L-Valine + 0.186842 L-Threonine + 0.00793966 Calomide + 0.00793966 10-Formyltetrahydrofolate + 0.00793966 K+ + 0.00793966 Riboflavin + 0.0137939 dGTP + 0.00793966 Mg + 0.00793966 Spermidine + 0.270429 L-Isoleucine + 0.00793966 5-Methyltetrahydrofolate + 0.0137939 dCTP + 0.0130791 TTP + 0.00793966 Siroheme + 0.00180606 Bactoprenyl diphosphate + 0.00793966 Fe2+ + 0.00793966 fe3 + 0.00180606 tcam + 0.00793966 ACP + 0.00793966 2-Demethylmenaquinone 8 + 0.00793966 Menaquinone 8 + 0.00858713 phosphatidylethanolamine dioctadecanoyl + 0.00858713 Phosphatidylglycerol dioctadecanoyl + 0.00793966 Ubiquinone-8 + 0.00180606 Peptidoglycan polymer (n subunits) + 0.00180606 glycerol teichoic acid (n=45), linked, unsubstituted + 0.00180606 glycerol teichoic acid (n=45), linked, D-ala substituted + 0.00180606 glycerol teichoic acid (n=45), linked, glucose substituted + 0.00858713 Diisoheptadecanoylphosphatidylethanolamine + 0.00858713 Dianteisoheptadecanoylphosphatidylethanolamine + 0.00858713 Diisoheptadecanoylphosphatidylglycerol + 0.00858713 Dianteisoheptadecanoylphosphatidylglycerol + 0.00180606 Stearoyllipoteichoic acid (n=24), linked, unsubstituted + 0.00180606 Isoheptadecanoyllipoteichoic acid (n=24), linked, unsubstituted + 0.00180606 Anteisoheptadecanoyllipoteichoic acid (n=24), linked, unsubstituted + 0.00180606 Stearoyllipoteichoic acid (n=24), linked, glucose substituted + 0.00180606 Isoheptadecanoyllipoteichoic acid (n=24), linked, glucose substituted + 0.00180606 Anteisoheptadecanoyllipoteichoic acid (n=24), linked, glucose substituted + 0.00180606 Stearoyllipoteichoic acid (n=24), linked, N-acetyl-D-glucosamine + 0.00180606 Isoheptadecanoyllipoteichoic acid (n=24), linked, N-acetyl-D-glucosamine + 0.00180606 Anteisoheptadecanoyllipoteichoic acid (n=24), linked, N-acetyl-D-glucosamine + 0.00180606 Stearoyllipoteichoic acid (n=24), linked, D-alanine substituted + 0.00180606 Isoheptadecanoyllipoteichoic acid (n=24), linked, D-alanine substituted + 0.00180606 Anteisoheptadecanoyllipoteichoic acid (n=24), linked, D-alanine substituted + 0.00858713 Stearoylcardiolipin (B. subtilis) + 0.00858713 Isoheptadecanoylcardiolipin (B. subtilis) + 0.00858713 Anteisoheptadecanoylcardiolipin (B. subtilis) + Protein biosynthesis + DNA replication + RNA transcription -> 45.354 H2O + 41.257 ADP + 41.2491 Phosphate + 0.184892 PPi + 0.00793966 Dimethylbenzimidazole + 0.00793966 Cobinamide + Biomass + 0.00793966 apo-ACP + 0.00722423 Peptidoglycan polymer (n-1 subunits)  (cytosol)

14. Peptidoglycan subunit synthesis
   Undecaprenyl-diphospho-N-acetylmuramoyl--N-acetylglucosamine-L-ala-D-glu-meso-2-6-diaminopimeloyl-D-ala-D-ala + Peptidoglycan polymer (n-1 subunits) <-> Bactoprenyl diphosphate + Peptidoglycan polymer (n subunits)  (cytosol)
   Genes: 1632_._6_._peg_._21 or 1632_._6_._peg_._2509 or 1632_._6_._peg_._2671

15. Teichoic acid (D-alanine substituted) export, EC 3.6.3.40
   Prenol-45n teichoic acid-alanine substituted + Peptidoglycan polymer (n-1 subunits) -> H+ + Undecaprenylphosphate + glycerol teichoic acid (n=45), linked, D-ala substituted  (cytosol)

16. Teichoic acid (glucose substituted) export, EC 3.6.3.40
   Prenol-45n teichoic acid-glucose substituted + Peptidoglycan polymer (n-1 subunits) -> H+ + Undecaprenylphosphate + glycerol teichoic acid (n=45), linked, glucose substituted  (cytosol)

17. Teichoic acid (unsubstituted) export, EC 3.6.3.40
   Prenol-45n teichoic acid + Peptidoglycan polymer (n-1 subunits) -> H+ + Undecaprenylphosphate + glycerol teichoic acid (n=45), linked, unsubstituted  (cytosol)

18. methionyl aminopeptidase
   H2O + ala-L-Thr-L <-> L-Alanine + L-Threonine  (cytosol)
   Genes: 1632_._6_._peg_._2403 or 1632_._6_._peg_._2585

19. aminopeptidase, EC 3.4.13.18
   H2O + Ala-Gln <-> L-Alanine + L-Glutamine  (cytosol)
   Genes: 1632_._6_._peg_._2403 or 1632_._6_._peg_._2585

20. aminopeptidase, EC 3.4.13.18
   H2O + ala-L-asp-L <-> L-Alanine + L-Aspartate  (cytosol)
   Genes: 1632_._6_._peg_._2403 or 1632_._6_._peg_._2585

21. aminopeptidase, EC 3.4.13.18
   H2O + Ala-His <-> L-Alanine + L-Histidine  (cytosol)
   Genes: 1632_._6_._peg_._2403 or 1632_._6_._peg_._2585

22. methionyl aminopeptidase
   H2O + H+ + met-L-ala-L <-> L-Alanine + L-Methionine  (cytosol)
   Genes: 1632_._6_._peg_._2403 or 1632_._6_._peg_._2585

23. aminopeptidase, EC 3.4.13.18
   H2O + Gly-Met <-> Glycine + L-Methionine  (cytosol)
   Genes: 1632_._6_._peg_._2403 or 1632_._6_._peg_._2585

24. Gly-Leu aminopeptidase, EC 3.4.11.2
   H2O + Gly-Leu <-> Glycine + L-Leucine  (cytosol)
   Genes: 1632_._6_._peg_._2403 or 1632_._6_._peg_._2585

25. Glycodeoxycholate amidohydrolase, EC 3.5.1.24
   H2O + Glycodeoxycholate <-> Glycine + Deoxycholate  (cytosol)
   Genes: 1632_._6_._peg_._2343 or 1632_._6_._peg_._3046

26. methionyl aminopeptidase
   H2O + gly-asn-L <-> Glycine + L-Asparagine  (cytosol)
   Genes: 1632_._6_._peg_._2403 or 1632_._6_._peg_._2585

27. Taurodeoxycholate amidohydrolase, EC 3.5.1.24
   H2O + Taurodeoxycholate <-> Taurine + Deoxycholate  (cytosol)
   Genes: 1632_._6_._peg_._2343 or 1632_._6_._peg_._3046

28. thiazole phosphate synthesis
   ATP + L-Tyrosine + L-Cysteine + 1-deoxy-D-xylulose5-phosphate -> H2O + CO2 + PPi + AMP + L-Alanine + 2 H+ + 4-Methyl-5--2-phosphoethyl-thiazole + 4-Hydroxy-benzylalcohol  (cytosol)
   Genes: 1632_._6_._peg_._3098 or 1632_._6_._peg_._737

29. O-Succinyl-L-homoserine succinate-lyase (adding cysteine), EC 2.5.1.48
   Succinate + H+ + Cystathionine <-> L-Cysteine + O-Succinyl-L-homoserine  (cytosol)
   Genes: 1632_._6_._peg_._3059

30. O-Acylcarnitine acylhydrolase, EC 3.1.1.28
   H2O + O-Acylcarnitine <-> Carboxylic acid + H+ + Carnitine  (cytosol)
   Genes: 1632_._6_._peg_._1282 or 1632_._6_._peg_._2221 or 1632_._6_._peg_._763

31. Acyl-CoA hydrolase, EC 3.1.2.18, 3.1.2.19, 3.1.2.20
   H2O + Acyl-CoA <-> CoA + Carboxylic acid + 2 H+  (cytosol)
   Genes: 1632_._6_._peg_._2471

32. rxn07056, EC 3.5.1.1, 3.5.1.12, 3.5.1.19
   H2O + Amide <-> NH3 + Carboxylic acid  (cytosol)
   Genes: 1632_._6_._peg_._2945

33. palmitoyl-lipoteichoic acid synthesis (n=24), linked, glucose substituted, EC 2.4.1.52
   24 UDP-glucose + Palmitoyllipoteichoic acid (n=24), linked, unsubstituted <-> 24 UDP + Palmitoyllipoteichoic acid (n=24), linked, glucose substituted  (cytosol)
   Genes: 1632_._6_._peg_._1878 or 1632_._6_._peg_._1879

34. (S,S)-Butane-2,3-diol:NAD+ oxidoreductase
   NAD + (S,S)-2,3-Butanediol <-> NADH + H+ + (S)-Acetoin  (cytosol)
   Genes: 1632_._6_._peg_._1618

35. [Acyl-carrier-protein] acetyltransferase
   CoA + Myristoyl-ACP <-> Myristoyl-CoA + ACP  (cytosol)
   Genes: 1632_._6_._peg_._1581

36. stearyl-ACP:[acyl-carrier-protein] transferase, EC 2.3.1.3
   CoA + H+ + Octodecanoyl-ACP <-> strcoa + ACP  (cytosol)
   Genes: 1632_._6_._peg_._1581

37. 13-methyl-tetra-decanoyl-ACP:[acyl-carrier-protein] transferase, EC 2.3.1.0
   CoA + 2 H+ + 13-methyl-tetra-decanoyl-ACP <-> fa3coa + ACP  (cytosol)
   Genes: 1632_._6_._peg_._1581

38. 2-methylbutanoyl-CoA:[acyl-carrier-protein] transferase, EC 2.3.1.0
   2-Methylbutyryl-CoA + ACP <-> CoA + H+ + 2-methylbutyryl-ACP  (cytosol)
   Genes: 1632_._6_._peg_._1581

39. 4-methyl-3-oxo-hexanoyl-ACP:malonyl-[acyl-carrier-protein] C-acyltransferase (decarboxylating), EC 2.3.1.0
   Malonyl-acyl-carrierprotein- + 2-methylbutyryl-ACP -> CO2 + ACP + 4-methyl-3-oxo-hexanoyl-ACP  (cytosol)
   Genes: 1632_._6_._peg_._1579 and 1632_._6_._peg_._1583

40. 2-methylpropionyl-CoA:[acyl-carrier-protein] transferase, EC 2.3.1.0
   Isobutyryl-CoA + ACP <-> CoA + H+ + isobutyryl-ACP  (cytosol)
   Genes: 1632_._6_._peg_._1581

41. 2-methylpropionyl-ACP:malonyl-[acyl-carrier-protein] C-acyltransferase (decarboxylating), EC 2.3.1.0
   Malonyl-acyl-carrierprotein- + isobutyryl-ACP -> CO2 + ACP + 4-methyl-3-oxo-pentanoyl-ACP  (cytosol)
   Genes: 1632_._6_._peg_._1579 and 1632_._6_._peg_._1583

42. 14-methyl-hexa-decanoyl-ACP:[acyl-carrier-protein] transferase, EC 2.3.1.0
   CoA + 2 H+ + 14-methyl-hexa-decanoyl-ACP <-> fa12coa + ACP  (cytosol)
   Genes: 1632_._6_._peg_._1581

43. anteisoheptadecanoyl-1-acylglycerol-3-phosphate O-acyltransferase, EC 2.3.1.51
   fa12coa + 1-anteisoheptadecanoyl-sn-glycerol 3-phosphate -> CoA + H+ + 1,2-dianteisoheptadecanoyl-sn-glycerol 3-phosphate  (cytosol)

44. anteisoheptadecanoyl-Diacylglycerol kinase, EC 2.7.1.107
   ATP + 1,2-Dianteisoheptadecanoyl-sn-glycerol <-> ADP + 1,2-dianteisoheptadecanoyl-sn-glycerol 3-phosphate  (cytosol)
   Genes: 1632_._6_._peg_._3036

45. anteisoheptadecanoyl-phosphatidate cytidylyltransferase, EC 2.7.7.41
   CTP + 1,2-dianteisoheptadecanoyl-sn-glycerol 3-phosphate <-> PPi + H+ + CDP-1,2-dianteisoheptadecanoylglycerol  (cytosol)
   Genes: 1632_._6_._peg_._1118 or 1632_._6_._peg_._147

46. anteisoheptadecanoyl-CDPdiacylglycerol:sn-glycerol-3-phosphate 3-phosphatidyltransferase, EC 2.7.8.5
   Glycerol-3-phosphate + CDP-1,2-dianteisoheptadecanoylglycerol <-> CMP + Dianteisoheptadecanoylphosphatidylglycerophosphate  (cytosol)
   Genes: 1632_._6_._peg_._1396

47. anteisoheptadecanoyl-Phosphatidylglycerophosphate phosphohydrolase, EC 3.1.3.27
   H2O + Dianteisoheptadecanoylphosphatidylglycerophosphate -> Phosphate + H+ + Dianteisoheptadecanoylphosphatidylglycerol  (cytosol)

48. anteisoheptadecanoyl-cardiolipin synthase
   2 Dianteisoheptadecanoylphosphatidylglycerol -> Glycerol + Anteisoheptadecanoylcardiolipin (B. subtilis)  (cytosol)

49. Glycerophosphodiester phosphodiesterase (Glycerophosphoglycerol), EC 3.1.4.46
   H2O + Glycerophosphoglycerol <-> H+ + Glycerol-3-phosphate + Glycerol  (cytosol)
   Genes: 1632_._6_._peg_._1067 or 1632_._6_._peg_._1892 or 1632_._6_._peg_._2851

50. isopentadecanoyl-CDPdiacylglycerol:sn-glycerol-3-phosphate 3-phosphatidyltransferase, EC 2.7.8.5
   Glycerol-3-phosphate + CDP-1,2-diisopentadecanoylglycerol <-> CMP + Diisopentadecanoylphosphatidylglycerophosphate  (cytosol)
   Genes: 1632_._6_._peg_._1396

51. Lysophospholipase L2 (2-acylglycerophosphotidate, n-C12:0), EC 3.1.1.5
   H2O + 2-dodecanoyl-sn-glycerol 3-phosphate <-> 2 H+ + Glycerol-3-phosphate + ddca  (cytosol)
   Genes: 1632_._6_._peg_._3192

52. Lysophospholipase L1 (2-acylglycerophosphotidate, n-C12:0) (periplasm), EC 3.1.1.5
   H2O + 1-dodecanoyl-sn-glycerol 3-phosphate <-> H+ + Glycerol-3-phosphate + ddca  (cytosol)
   Genes: 1632_._6_._peg_._3192

53. Lysophospholipase L2 (2-acylglycerophosphotidate, n-C18:1), EC 3.1.1.5
   H2O + 2-octadec-11-enoyl-sn-glycerol 3-phosphate <-> 2 H+ + Glycerol-3-phosphate + octadecenoate  (cytosol)
   Genes: 1632_._6_._peg_._3192

54. Lysophospholipase L1 (2-acylglycerophosphotidate, n-C18:1) (periplasm), EC 3.1.1.5
   H2O + 1-octadec-11-enoyl-sn-glycerol 3-phosphate <-> 2 H+ + Glycerol-3-phosphate + octadecenoate  (cytosol)
   Genes: 1632_._6_._peg_._3192

55. anteisopentadecanoyl-CDPdiacylglycerol:sn-glycerol-3-phosphate 3-phosphatidyltransferase, EC 2.7.8.5
   Glycerol-3-phosphate + CDP-1,2-dianteisopentadecanoylglycerol <-> CMP + Dianteisopentadecanoylphosphatidylglycerophosphate  (cytosol)
   Genes: 1632_._6_._peg_._1396

56. Lysophospholipase L1 (2-acylglycerophosphotidate, n-C16:0) (periplasm), EC 3.1.1.5
   H2O + 1-hexadecanoyl-sn-glycerol 3-phosphate <-> 2 H+ + Glycerol-3-phosphate + Palmitate  (cytosol)
   Genes: 1632_._6_._peg_._3192

57. Phosphatidylglycerol synthase (n-C16:0), EC 2.7.8.5
   Glycerol-3-phosphate + CDP-1,2-dihexadecanoylglycerol <-> CMP + Phosphatidylglycerophosphate dihexadecanoyl  (cytosol)
   Genes: 1632_._6_._peg_._1396

58. Phosphatidylglycerol synthase (n-C18:1), EC 2.7.8.5
   Glycerol-3-phosphate + CDP-1,2-dioctadec-11-enoylglycerol <-> CMP + Phosphatidylglycerophosphate dioctadec-11-enoyl  (cytosol)
   Genes: 1632_._6_._peg_._1396

59. Lysophospholipase L2 (2-acylglycerophosphotidate, n-C18:0), EC 3.1.1.5
   H2O + 2-octadecanoyl-sn-glycerol 3-phosphate <-> 2 H+ + Glycerol-3-phosphate + ocdca  (cytosol)
   Genes: 1632_._6_._peg_._3192

60. Lysophospholipase L1 (2-acylglycerophosphotidate, n-C18:0) (periplasm), EC 3.1.1.5
   H2O + 1-octadecanoyl-sn-glycerol 3-phosphate <-> H+ + Glycerol-3-phosphate + ocdca  (cytosol)
   Genes: 1632_._6_._peg_._3192

61. isohexadecanoyl-CDPdiacylglycerol:sn-glycerol-3-phosphate 3-phosphatidyltransferase, EC 2.7.8.5
   Glycerol-3-phosphate + CDP-1,2-diisohexadecanoylglycerol <-> CMP + Diisohexadecanoylphosphatidylglycerophosphate  (cytosol)
   Genes: 1632_._6_._peg_._1396

62. Lysophospholipase L2 (2-acylglycerophosphotidate, n-C16:1), EC 3.1.1.5
   H2O + 2-hexadec-9-enoyl-sn-glycerol 3-phosphate <-> 2 H+ + Glycerol-3-phosphate + hexadecenoate  (cytosol)
   Genes: 1632_._6_._peg_._3192

63. Phosphatidylglycerol synthase (n-C18:0), EC 2.7.8.5
   Glycerol-3-phosphate + CDP-1,2-dioctadecanoylglycerol <-> CMP + Phosphatidylglycerophosphate dioctadecanoyl  (cytosol)
   Genes: 1632_._6_._peg_._1396

64. Lysophospholipase L2 (2-acylglycerophosphotidate, n-C16:0), EC 3.1.1.5
   H2O + 2-hexadecanoyl-sn-glycerol 3-phosphate <-> 2 H+ + Glycerol-3-phosphate + Palmitate  (cytosol)
   Genes: 1632_._6_._peg_._3192

65. Phosphatidylglycerol synthase (n-C14:1), EC 2.7.8.5
   Glycerol-3-phosphate + CDP-1,2-ditetradec-7-enoylglycerol <-> CMP + Phosphatidylglycerophosphate ditetradec-7-enoyl  (cytosol)
   Genes: 1632_._6_._peg_._1396

66. Lysophospholipase L2 (2-acylglycerophosphotidate, n-C14:0), EC 3.1.1.5
   H2O + 2-tetradecanoyl-sn-glycerol 3-phosphate <-> 2 H+ + Glycerol-3-phosphate + Myristic acid  (cytosol)
   Genes: 1632_._6_._peg_._3192

67. Phosphatidylglycerol synthase (n-C14:0), EC 2.7.8.5
   Glycerol-3-phosphate + CDP-1,2-ditetradecanoylglycerol <-> CMP + Phosphatidylglycerophosphate ditetradecanoyl  (cytosol)
   Genes: 1632_._6_._peg_._1396

68. isoheptadecanoyl-CDPdiacylglycerol:sn-glycerol-3-phosphate 3-phosphatidyltransferase, EC 2.7.8.5
   Glycerol-3-phosphate + CDP-1,2-diisoheptadecanoylglycerol <-> CMP + Diisoheptadecanoylphosphatidylglycerophosphate  (cytosol)
   Genes: 1632_._6_._peg_._1396

69. isoheptadecanoyl-Phosphatidylglycerophosphate phosphohydrolase, EC 3.1.3.27
   H2O + Diisoheptadecanoylphosphatidylglycerophosphate -> Phosphate + H+ + Diisoheptadecanoylphosphatidylglycerol  (cytosol)

70. isoheptadecanoyl-cardiolipin synthase
   2 Diisoheptadecanoylphosphatidylglycerol -> Glycerol + Isoheptadecanoylcardiolipin (B. subtilis)  (cytosol)

71. Lysophospholipase L1 (2-acylglycerophosphotidate, n-C16:1) (periplasm), EC 3.1.1.5
   H2O + 1-hexadec-9-enoyl-sn-glycerol 3-phosphate <-> 2 H+ + Glycerol-3-phosphate + hexadecenoate  (cytosol)
   Genes: 1632_._6_._peg_._3192

72. isotetradecanoyl-CDPdiacylglycerol:sn-glycerol-3-phosphate 3-phosphatidyltransferase, EC 2.7.8.5
   Glycerol-3-phosphate + CDP-1,2-diisotetradecanoylglycerol <-> CMP + Diisotetradecanoylphosphatidylglycerophosphate  (cytosol)
   Genes: 1632_._6_._peg_._1396

73. Lysophospholipase L1 (2-acylglycerophosphotidate, n-C14:0) (periplasm), EC 3.1.1.5
   H2O + 1-tetradecanoyl-sn-glycerol 3-phosphate <-> H+ + Glycerol-3-phosphate + Myristic acid  (cytosol)
   Genes: 1632_._6_._peg_._3192

74. Phosphatidylglycerol synthase (n-C12:0), EC 2.7.8.5
   Glycerol-3-phosphate + CDP-1,2-didodecanoylglycerol <-> CMP + Phosphatidylglycerophosphate didodecanoyl  (cytosol)
   Genes: 1632_._6_._peg_._1396

75. Phosphatidylglycerol synthase (n-C16:1), EC 2.7.8.5
   Glycerol-3-phosphate + CDP-1,2-dihexadec-9-enoylglycerol <-> CMP + Phosphatidylglycerophosphate dihexadec-9-enoyl  (cytosol)
   Genes: 1632_._6_._peg_._1396

76. isoheptadecanoyl-glycerol-3-phosphate O-acyltransferase, EC 2.3.1.15
   Glycerol-3-phosphate + fa11coa -> CoA + 1-isoheptadecanoyl-sn-glycerol 3-phosphate  (cytosol)

77. isoheptadecanoyl-1-acylglycerol-3-phosphate O-acyltransferase, EC 2.3.1.51
   fa11coa + 1-isoheptadecanoyl-sn-glycerol 3-phosphate -> CoA + H+ + 1,2-diisoheptadecanoyl-sn-glycerol 3-phosphate  (cytosol)

78. isoheptadecanoyl-Diacylglycerol kinase, EC 2.7.1.107
   ATP + 1,2-Diisoheptadecanoyl-sn-glycerol <-> ADP + 1,2-diisoheptadecanoyl-sn-glycerol 3-phosphate  (cytosol)
   Genes: 1632_._6_._peg_._3036

79. isoheptadecanoyl-phosphatidate cytidylyltransferase, EC 2.7.7.41
   CTP + 1,2-diisoheptadecanoyl-sn-glycerol 3-phosphate <-> PPi + H+ + CDP-1,2-diisoheptadecanoylglycerol  (cytosol)
   Genes: 1632_._6_._peg_._1118 or 1632_._6_._peg_._147

80. isoheptadecanoyl-CDPdiacylglycerol-serine O-phosphatidyltransferase, EC 2.7.8.8
   L-Serine + CDP-1,2-diisoheptadecanoylglycerol -> CMP + 2 H+ + Diisoheptadecanoylphosphatidylserine  (cytosol)

81. isoheptadecanoyl-phosphatidylserine decarboxylase, EC 4.1.1.65
   2 H+ + Diisoheptadecanoylphosphatidylserine -> CO2 + Diisoheptadecanoylphosphatidylethanolamine  (cytosol)

82. anteisoheptadecanoyl-glycerol-3-phosphate O-acyltransferase, EC 2.3.1.15
   Glycerol-3-phosphate + fa12coa -> CoA + 1-anteisoheptadecanoyl-sn-glycerol 3-phosphate  (cytosol)

83. Lysophospholipase L2 (2-acylglycerophosphoethanolamine, n-C14:0), EC 3.1.1.5
   H2O + 2-Acyl-sn-glycero-3-phosphoethanolamine tetradecanoyl <-> H+ + Glycerophosphoethanolamine + Myristic acid  (cytosol)
   Genes: 1632_._6_._peg_._3192

84. Lysophospholipase L1 (2-acylglycerophosphoethanolamine, n-C16:1) (periplasm), EC 3.1.1.5
   H2O + 1-Acyl-sn-glycero-3-phosphoethanolamine hexadec-9-enoyl <-> H+ + Glycerophosphoethanolamine + hexadecenoate  (cytosol)
   Genes: 1632_._6_._peg_._3192

85. Lysophospholipase L2 (2-acylglycerophosphoethanolamine, n-C12:0), EC 3.1.1.5
   H2O + 2-Acyl-sn-glycero-3-phosphoethanolamine dodecanoyl <-> H+ + Glycerophosphoethanolamine + ddca  (cytosol)
   Genes: 1632_._6_._peg_._3192

86. Lysophospholipase L1 (2-acylglycerophosphoethanolamine, n-C18:1) (periplasm), EC 3.1.1.5
   H2O + L-2-Lysophosphatidylethanolamine <-> H+ + Glycerophosphoethanolamine + octadecenoate  (cytosol)
   Genes: 1632_._6_._peg_._3192

87. Lysophospholipase L2 (2-acylglycerophosphoethanolamine, n-C16:0), EC 3.1.1.5
   H2O + 2-Acyl-sn-glycero-3-phosphoethanolamine (n-C16:0) <-> H+ + Palmitate + Glycerophosphoethanolamine  (cytosol)
   Genes: 1632_._6_._peg_._3192

88. Lysophospholipase L1 (2-acylglycerophosphoglycerol, n-C16:0) (periplasm), EC 3.1.1.5
   H2O + 1-Acyl-sn-glycero-3-phosphoglycerol hexadecanoyl <-> H+ + Palmitate + Glycerophosphoglycerol  (cytosol)
   Genes: 1632_._6_._peg_._3192

89. Lysophospholipase L2 (2-acylglycerophosphoglycerol, n-C16:0), EC 3.1.1.5
   H2O + 2-Acyl-sn-glycero-3-phosphoglycerol hexadecanoyl <-> H+ + Palmitate + Glycerophosphoglycerol  (cytosol)
   Genes: 1632_._6_._peg_._3192

90. Lysophospholipase L1 (2-acylglycerophosphoethanolamine, n-C16:0) (periplasm), EC 3.1.1.5
   H2O + 1-Acyl-sn-glycero-3-phosphoethanolamine hexadecanoyl <-> H+ + Palmitate + Glycerophosphoethanolamine  (cytosol)
   Genes: 1632_._6_._peg_._3192

91. Lysophospholipase L2 (2-acylglycerophosphoethanolamine, n-C18:1), EC 3.1.1.5
   H2O + 2-Acyl-sn-glycero-3-phosphoethanolamine octadec-11-enoyl <-> H+ + Glycerophosphoethanolamine + octadecenoate  (cytosol)
   Genes: 1632_._6_._peg_._3192

92. Lysophospholipase L2 (2-acylglycerophosphoethanolamine, n-C18:0), EC 3.1.1.5
   H2O + 2-Acyl-sn-glycero-3-phosphoethanolamine (n-C18:0) <-> H+ + Glycerophosphoethanolamine + ocdca  (cytosol)
   Genes: 1632_._6_._peg_._3192

93. Lysophospholipase L1 (2-acylglycerophosphoethanolamine, n-C14:0) (periplasm), EC 3.1.1.5
   H2O + 1-Acyl-sn-glycero-3-phosphoethanolamine tetradecanoyl <-> H+ + Glycerophosphoethanolamine + Myristic acid  (cytosol)
   Genes: 1632_._6_._peg_._3192

94. Lysophospholipase L1 (2-acylglycerophosphoethanolamine, n-C12:0) (periplasm), EC 3.1.1.5
   H2O + 1-Acyl-sn-glycero-3-phosphoethanolamine dodecanoyl <-> H+ + Glycerophosphoethanolamine + ddca  (cytosol)
   Genes: 1632_._6_._peg_._3192

95. Lysophospholipase L1 (2-acylglycerophosphoethanolamine, n-C14:1) (periplasm), EC 3.1.1.5
   H2O + 1-Acyl-sn-glycero-3-phosphoethanolamine tetradec-7-enoyl <-> H+ + Glycerophosphoethanolamine + tetradecenoate  (cytosol)
   Genes: 1632_._6_._peg_._3192

96. Lysophospholipase L2 (2-acylglycerophosphoethanolamine, n-C16:1), EC 3.1.1.5
   H2O + 2-Acyl-sn-glycero-3-phosphoethanolamine hexadec-9-enoyl <-> H+ + Glycerophosphoethanolamine + hexadecenoate  (cytosol)
   Genes: 1632_._6_._peg_._3192

97. Lysophospholipase L1 (2-acylglycerophosphoglycerol, n-C16:1) (periplasm), EC 3.1.1.5
   H2O + 1-Acyl-sn-glycero-3-phosphoglycerol hexadec-9-enoyl <-> H+ + Glycerophosphoglycerol + hexadecenoate  (cytosol)
   Genes: 1632_._6_._peg_._3192

98. Lysophospholipase L2 (2-acylglycerophosphoglycerol, n-C12:0), EC 3.1.1.5
   H2O + 2-Acyl-sn-glycero-3-phosphoglycerol dodecanoyl <-> H+ + ddca + Glycerophosphoglycerol  (cytosol)
   Genes: 1632_._6_._peg_._3192

99. Lysophospholipase L1 (2-acylglycerophosphoglycerol, n-C12:0) (periplasm), EC 3.1.1.5
   H2O + 1-Acyl-sn-glycero-3-phosphoglycerol dodecanoyl <-> H+ + ddca + Glycerophosphoglycerol  (cytosol)
   Genes: 1632_._6_._peg_._3192

100. Lysophospholipase L1 (2-acylglycerophosphoglycerol, n-C18:0) (periplasm), EC 3.1.1.5
   H2O + 1-Acyl-sn-glycero-3-phosphoglycerol octadecanoyl <-> H+ + ocdca + Glycerophosphoglycerol  (cytosol)
   Genes: 1632_._6_._peg_._3192

101. Lysophospholipase L2 (2-acylglycerophosphoglycerol, n-C18:0), EC 3.1.1.5
   H2O + 2-Acyl-sn-glycero-3-phosphoglycerol octadecanoyl <-> H+ + ocdca + Glycerophosphoglycerol  (cytosol)
   Genes: 1632_._6_._peg_._3192

102. Phospholipase A2 (phosphatidylglycerol, n-C18:0) (periplasm), EC 3.1.1.4
   H+ + ocdca + 1-Acyl-sn-glycero-3-phosphoglycerol octadecanoyl -> H2O + Phosphatidylglycerol dioctadecanoyl  (cytosol)

103. stearoyl-cardiolipin synthase
   2 Phosphatidylglycerol dioctadecanoyl -> Glycerol + Stearoylcardiolipin (B. subtilis)  (cytosol)

104. Phospholipase A1 (phosphatidate, n-C18:0) (periplasm), EC 3.1.1.32
   H+ + ocdca + 2-octadecanoyl-sn-glycerol 3-phosphate -> H2O + 1,2-dioctadecanoyl-sn-glycerol 3-phosphate  (cytosol)

105. CDP-diacylglycerol synthetase (n-C18:0), EC 2.7.7.41
   CTP + 1,2-dioctadecanoyl-sn-glycerol 3-phosphate <-> PPi + H+ + CDP-1,2-dioctadecanoylglycerol  (cytosol)
   Genes: 1632_._6_._peg_._1118 or 1632_._6_._peg_._147

106. diacylglycerol kinase (n-C18:0), EC 2.7.1.107
   ATP + 1,2-Diacyl-sn-glycerol dioctadecanoyl <-> ADP + 1,2-dioctadecanoyl-sn-glycerol 3-phosphate  (cytosol)
   Genes: 1632_._6_._peg_._3036

107. Phospholipase A1 (phosphatidylethanolamine, n-C18:0) (periplasm), EC 3.1.1.32
   H+ + ocdca + 2-Acyl-sn-glycero-3-phosphoethanolamine (n-C18:0) -> H2O + phosphatidylethanolamine dioctadecanoyl  (cytosol)

108. Lysophospholipase L1 (2-acylglycerophosphoglycerol, n-C14:1) (periplasm), EC 3.1.1.5
   H2O + 1-Acyl-sn-glycero-3-phosphoglycerol tetradec-7-enoyl <-> H+ + Glycerophosphoglycerol + tetradecenoate  (cytosol)
   Genes: 1632_._6_._peg_._3192